One subsystem of Path2Models BMID000000140206, a genome-scale metabolic model of Cytophaga hutchinsonii (strain ATCC 33406 / NCIMB 9469): 3 reactions and 2 genes.
The model assigns no subsystems; reactions are grouped by the KEGG pathway of their KEGG reaction, so a group may be only a fragment of its pathway. Arrows are two-way because the pipeline did not curate directions.

reaction | equation | compartment | EC | gene rule | PMID
L-Valine:2-oxoglutarate aminotransferase | 3-methyl-2-oxobutanoate + L-glutamate <-> L-valine zwitterion + 2-oxoglutarate | intracellular | 2.6.1.42, 2.6.1.6 | CHU_2817 or MetaCyc_GJ83_2813_MONOMER | -
L-Isoleucine:2-oxoglutarate aminotransferase | 2-oxoglutarate + L-isoleucine zwitterion <-> (S)-3-methyl-2-oxovalerate + L-glutamate | intracellular | 2.6.1.42, 2.6.1.67 | CHU_2817 or MetaCyc_GJ83_2813_MONOMER | -
L-Leucine:2-oxoglutarate aminotransferase | 4-methyl-2-oxopentanoate + L-glutamate <-> L-leucine zwitterion + 2-oxoglutarate | intracellular | 2.6.1.42, 2.6.1.6, 2.6.1.67 | CHU_2817 or MetaCyc_GJ83_2813_MONOMER | -

Subsystem: Glucosinolate biosynthesis